KBase model GCF_000697965.2: Pyrimidine metabolism
Organism: Ensifer adhaerens
48 reactions and 46 genes.
The model file names no subsystems; reactions are grouped by the subsystem or pathway that their identifiers have in BiGG, VMH, KEGG or MetaCyc, so a group may be only a fragment of its pathway.

1. ATP:CMP phosphotransferase, EC 2.7.4.14, 2.7.4.25
   ATP + CMP + H+ <-> ADP + CDP  (cytosol)
   Genes: cmk
   KEGG R00512

2. 2'-Deoxycytidine diphosphate:oxidized-thioredoxin 2'-oxidoreductase, EC 1.17.4.1
   CDP + trdrd -> H2O + dCDP + trdox  (cytosol)
   Genes: nrdE and nrdF and nrdI
   KEGG R02024

3. ATP:dCDP phosphotransferase, EC 2.7.4.6
   ATP + dCDP <-> ADP + dCTP  (cytosol)
   Genes: ndk
   KEGG R02326

4. dCTP aminohydrolase, EC 3.5.4.13
   H2O + H+ + dCTP -> NH3 + dUTP  (cytosol)
   Genes: FA04_RS00770
   KEGG R02325

5. ATP:dUDP phosphotransferase, EC 2.7.4.6
   ATP + dUDP <-> ADP + dUTP  (cytosol)
   Genes: ndk
   KEGG R02331

6. dUTP nucleotidohydrolase, EC 3.6.1.19, 3.6.1.23
   H2O + dUTP -> PPi + 2 H+ + dUMP  (cytosol)
   Genes: dut
   KEGG R02100

7. ATP:deoxyuridine 5'-phosphotransferase, EC 2.7.1.21
   ATP + Deoxyuridine <-> ADP + H+ + dUMP  (cytosol)
   Genes: FA04_RS12325
   KEGG R02099

8. 2'-Deoxyuridine 5'-monophosphate phosphohydrolase, EC 3.1.3.5
   H2O + dUMP -> Phosphate + Deoxyuridine  (cytosol)
   Genes: FA04_RS15220 or surE
   KEGG R02102

9. deoxyuridine:orthophosphate 2-deoxy-D-ribosyltransferase, EC 2.4.2.1, 2.4.2.23, 2.4.2.3
   Phosphate + Deoxyuridine <-> Uracil + deoxyribose-1-phosphate  (cytosol)
   Genes: FA04_RS02425 and FA04_RS18175
   KEGG R02484

10. uracil hydro-lyase (adding D-ribose 5-phosphate;pseudouridine-5'-phosphate-forming), EC 3.2.-.-, 4.2.1.70
   Uracil + ribose-5-phosphate -> H2O + Pseudouridine 5'-phosphate  (cytosol)
   Genes: (truA and truB) or (FA04_RS19835 and FA04_RS02150 and FA04_RS05670 and FA04_RS14460)
   KEGG R01055

11. UMP:diphosphate phospho-alpha-D-ribosyltransferase, EC 2.4.2.9
   Uracil + PRPP -> PPi + H+ + UMP  (cytosol)
   Genes: upp
   KEGG R00966

12. Uridine 5'-monophosphate phosphohydrolase, EC 3.1.3.5
   H2O + UMP -> Phosphate + Uridine  (cytosol)
   Genes: FA04_RS15220
   KEGG R00963

13. ATP:UMP phosphotransferase, EC 2.7.4.14, 2.7.4.22, 2.7.4.4
   ATP + H+ + UMP -> ADP + UDP  (cytosol)
   KEGG R00158

14. 5,6-Dihydrouracil:NADP+ oxidoreductase, EC 1.3.1.2
   NADP + Hydrouracil <-> NADPH + H+ + Uracil  (cytosol)
   Genes: preA
   KEGG R00978

15. thymidine:phosphate deoxy-alpha-D-ribosyltransferase, EC 2.4.2.2, 2.4.2.4
   Phosphate + Thymidine <-> Thymine + deoxyribose-1-phosphate  (cytosol)
   Genes: deoA
   KEGG R01570

16. 5,6-Dihydrothymine:NADP+ oxidoreductase, EC 1.3.1.2
   NADP + Dihydrothymine <-> NADPH + H+ + Thymine  (cytosol)
   Genes: preA
   KEGG R01415

17. 5,10-Methylenetetrahydrofolate:dUMP C-methyltransferase, EC 2.1.1.45
   5-10-Methylenetetrahydrofolate + dUMP -> dTMP + Dihydrofolate  (cytosol)
   Genes: FA04_RS10675
   KEGG R02101

18. Thymidylate 5'-phosphohydrolase, EC 3.1.3.35, 3.1.3.5
   H2O + dTMP -> Phosphate + Thymidine  (cytosol)
   Genes: FA04_RS15220
   KEGG R01569

19. ATP:thymidine 5'-phosphotransferase, EC 2.7.1.21
   ATP + Thymidine <-> ADP + H+ + dTMP  (cytosol)
   Genes: FA04_RS12325
   KEGG R01567

20. ATP:dTMP phosphotransferase, EC 2.7.4.12, 2.7.4.13, 2.7.4.9
   ATP + H+ + dTMP <-> ADP + dTDP  (cytosol)
   Genes: tmk
   KEGG R02094

21. ATP:dTDP phosphotransferase, EC 2.7.4.6
   ATP + dTDP <-> ADP + TTP  (cytosol)
   Genes: ndk
   KEGG R02093

22. ATP:dCMP phosphotransferase, EC 2.7.4.14, 2.7.4.25
   ATP + H+ + dCMP <-> ADP + dCDP  (cytosol)
   Genes: cmk
   KEGG R01665

23. NADPH:oxidized-thioredoxin oxidoreductase, EC 1.6.4.5, 1.8.1.9
   NADPH + H+ + trdox <-> NADP + trdrd  (cytosol)
   Genes: FA04_RS09970 and FA04_RS34030 and trxB
   KEGG R02016

24. 2'-Deoxyuridine 5'-diphosphate:oxidized-thioredoxin 2'-oxidoreductase, EC 1.17.4.1
   UDP + trdrd -> H2O + dUDP + trdox  (cytosol)
   Genes: nrdE and nrdF and nrdI
   KEGG R02018

25. ATP:CDP phosphotransferase, EC 2.7.4.6
   ATP + CDP <-> ADP + CTP  (cytosol)
   Genes: ndk
   KEGG R00570

26. UTP:ammonia ligase(ADP-forming), EC 6.3.4.2
   ATP + NH3 + UTP <-> ADP + Phosphate + CTP + 2 H+  (cytosol)
   Genes: FA04_RS05980
   KEGG R00571

27. CTP aminohydrolase, EC 3.5.4.13
   H2O + CTP + H+ -> NH3 + UTP  (cytosol)
   Genes: FA04_RS00770
   KEGG R00568

28. UTP:L-glutamine amido-ligase (ADP-forming), EC 6.3.4.2
   H2O + ATP + L-Glutamine + UTP -> ADP + Phosphate + L-Glutamate + CTP + 2 H+  (cytosol)
   Genes: FA04_RS05980
   KEGG R00573

29. ATP:UDP phosphotransferase, EC 2.7.4.6
   ATP + UDP <-> ADP + UTP  (cytosol)
   Genes: ndk
   KEGG R00156

30. 2'-Deoxycytidine 5'-monophosphate phosphohydrolase, EC 3.1.3.-, 3.1.3.5
   H2O + dCMP -> Phosphate + Deoxycytidine  (cytosol)
   Genes: FA04_RS15220
   KEGG R01664

31. Deoxycytidine aminohydrolase, EC 3.5.4.14, 3.5.4.5
   H2O + H+ + Deoxycytidine -> NH3 + Deoxyuridine  (cytosol)
   Genes: FA04_RS18170
   KEGG R02485

32. Cytosine aminohydrolase, EC 3.5.4.1
   H2O + H+ + Cytosine -> NH3 + Uracil  (cytosol)
   Genes: FA04_RS23905 and FA04_RS29675 and FA04_RS27310
   KEGG R00974

33. Orotidine-5'-phosphate:diphosphate phospho-alpha-D-ribosyl-transferase, EC 2.4.2.10
   PRPP + Orotate -> PPi + H+ + Orotidylic acid  (cytosol)
   Genes: FA04_RS00555
   KEGG R01870

34. orotidine-5'-phosphate carboxy-lyase (UMP-forming), EC 4.1.1.23
   H+ + Orotidylic acid -> CO2 + UMP  (cytosol)
   Genes: pyrF
   KEGG R00965

35. (S)-Dihydroorotate amidohydrolase, EC 3.5.2.3
   H2O + S-Dihydroorotate <-> H+ + N-Carbamoyl-L-aspartate  (cytosol)
   Genes: FA04_RS05225 and pyrC
   KEGG R01993

36. 2',3'-Cyclic CMP 3'-nucleotidohydrolase, EC 3.1.4.16
   H2O + 2',3'-Cyclic CMP -> H+ + 3'-CMP  (cytosol)
   Genes: FA04_RS06990
   KEGG R03929

37. Cytidine-5'-monophosphate phosphohydrolase, EC 3.1.3.5, 3.1.3.91
   H2O + CMP -> Phosphate + Cytidine  (cytosol)
   Genes: FA04_RS15220
   KEGG R00511

38. ITP:cytidine 5'-phosphotransferase, EC 2.7.1.48
   ITP + Cytidine <-> CMP + H+ + IDP  (cytosol)
   Genes: cmk
   KEGG R00962

39. Cytidine aminohydrolase, EC 3.5.4.5
   H2O + H+ + Cytidine -> NH3 + Uridine  (cytosol)
   Genes: FA04_RS18170
   KEGG R01878

40. 2',3'-Cyclic UMP 3'-nucleotidohydrolase, EC 3.1.4.16
   H2O + 2',3'-Cyclic UMP -> H+ + 3'-UMP  (cytosol)
   Genes: FA04_RS06990
   KEGG R03538

41. 5-Methylcytosine aminohydrolase, EC 3.5.4.1
   H2O + H+ + 5-Methylcytosine -> NH3 + Thymine  (cytosol)
   Genes: FA04_RS23905 and FA04_RS27310 and FA04_RS29675
   KEGG R01411

42. P1,P4-bis(5'-uridyl)-tetraphosphate uridylohydrolase, EC 3.6.1.17
   H2O + UppppU -> UTP + H+ + UMP  (cytosol)
   Genes: FA04_RS32005 and FA04_RS06295
   KEGG R00969

43. hydrogen-carbonate:L-glutamine amido-ligase (ADP-forming, carbamate-phosphorylating), EC 6.3.5.5
   H2O + 2 ATP + L-Glutamine + H2CO3 -> 2 ADP + Phosphate + L-Glutamate + 2 H+ + Carbamoylphosphate  (cytosol)
   Genes: carA and carB
   KEGG R00575

44. Carbamoyl-phosphate:L-aspartate carbamoyltransferase, EC 2.1.3.2
   L-Aspartate + Carbamoylphosphate -> Phosphate + H+ + N-Carbamoyl-L-aspartate  (cytosol)
   Genes: FA04_RS05230
   KEGG R01397

45. 5,6-Dihydrouracil amidohydrolase, EC 3.5.2.2
   H2O + Hydrouracil -> H+ + 3-Ureidopropanoate  (cytosol)
   Genes: hydA
   KEGG R02269

46. N-Carbamoyl-beta-alanine amidohydrolase, EC 3.5.1.6
   H2O + 2 H+ + 3-Ureidopropanoate -> CO2 + NH3 + beta-Alanine  (cytosol)
   Genes: FA04_RS23505 and FA04_RS26135 and FA04_RS13055 and FA04_RS21620
   KEGG R00905

47. 5,6-Dihydrothymine amidohydrolase, EC 3.5.2.2
   H2O + Dihydrothymine -> H+ + 3-Ureidoisobutyrate  (cytosol)
   Genes: hydA
   KEGG R03055

48. 3-Ureidoisobutyrate amidohydrolase, EC 3.5.1.6
   H2O + 2 H+ + 3-Ureidoisobutyrate -> CO2 + NH3 + 3-Aminoisobutanoate  (cytosol)
   Genes: FA04_RS13055 and FA04_RS26135 and FA04_RS21620 and FA04_RS23505
   KEGG R04666